pfal_GII (Chenmengpin/computational-biology): Phospholipid Biosynthesis
Organism: Plasmodium falciparum 3D7
96 reactions and 39 genes.

- ATP + Choline -> ADP + Cholinephosphate + H+ in the cytosol. Choline kinase (EC 2.7.1.32), encoded by CK [PF3D7_1401800].
- Cholinephosphate + CTP + H+ -> CDPcholine + Diphosphate in the cytosol. choline phosphate cytididyltransferase (EC 2.7.7.15), encoded by CCT [PF3D7_1316600].
- CDPcholine + diacylglycerol(plasmodium,C16:0,C16:0) -> CMP + H+ + phosphatidylcholine(plasmodium,C16:0,C16:0) in the cytosol. choline phosphotransferase (C16:0, C16:0), encoded by CEPT [PF3D7_0628300].
- CDPcholine + diacylglycerol(plasmodium,C16:0,C18:1) -> CMP + H+ + phosphatidylcholine(plasmodium,C16:0,C18:1) in the cytosol. choline phosphotransferase (C16:0, C18:1), encoded by CEPT [PF3D7_0628300].
- CDPcholine + diacylglycerol(plasmodium,C16:0,C18:2) -> CMP + H+ + phosphatidylcholine(plasmodium,C16:0,C18:2) in the cytosol. choline phosphotransferase (C16:0, C18:2), encoded by CEPT [PF3D7_0628300].
- CDPcholine + diacylglycerol(plasmodium,C18:1,C18:1) -> CMP + H+ + phosphatidylcholine(plasmodium,C18:1,C18:1) in the cytosol. choline phosphotransferase (C18:1, C18:1), encoded by CEPT [PF3D7_0628300].
- CDPcholine + diacylglycerol(plasmodium,C18:1,C18:2) -> CMP + H+ + phosphatidylcholine(plasmodium,C18:1,C18:2) in the cytosol. choline phosphotransferase (C18:1, C18:2), encoded by CEPT [PF3D7_0628300].
- CDPcholine + diacylglycerol(plasmodium,C18:2,C18:2) -> CMP + H+ + phosphatidylcholine(plasmodium,C18:2,C18:2) in the cytosol. choline phosphotransferase (C18:2, C18:2), encoded by CEPT [PF3D7_0628300].
- CDPcholine + diacylglycerol(plasmodium,C16:0,C20:4) -> phosphatidylcholine(plasmodium,C16:0,C20:4) + CMP + H+ in the cytosol. choline phosphotransferase (C16:0, C20:4), encoded by CEPT [PF3D7_0628300].
- CDPcholine + diacylglycerol(plasmodium,C16:0,C18:0) -> phosphatidylcholine(plasmodium,C16:0,C18:0) + CMP + H+ in the cytosol. choline phosphotransferase (C16:0, C18:0), encoded by CEPT [PF3D7_0628300].
- CTP + Dolichol(11subunits) -> CDP + Dolichol(11subunits)phosphate + H+ in the cytosol. Dolichol kinase (11 subunits), encoded by PF3D7_0109900.
- CTP + Dolichol(12subunits) -> CDP + Dolichol(12subunits)phosphate + H+ in the cytosol. Dolichol kinase (12 subunits), encoded by PF3D7_0109900.
- 3 S-Adenosyl-L-methionine + Ethanolaminephosphate -> 3 S-Adenosyl-L-homocysteine + Cholinephosphate + 3 H+ in the Golgi. Phosphoethanolamine methyltransferase (golgi), encoded by PMT [PF3D7_1343000].
- H+ + L-Serine -> CO2 + Ethanolamine in the cytosol. Serine Decarboxylase, no gene assigned.
- ATP + Ethanolamine -> ADP + Ethanolaminephosphate + H+ in the cytosol. Ethanolamine kinase (EC 2.7.1.82), encoded by EK [PF3D7_1124600].
- CTP + Ethanolaminephosphate + H+ -> CDPethanolamine + Diphosphate in the cytosol. phosphoethanolamine cytidyltransferase (EC 2.7.7.14), encoded by ECT [PF3D7_1347700].
- CDPethanolamine + diacylglycerol(plasmodium,C16:0,C16:0) -> CMP + H+ + phosphatidylethanolamine(plasmodium,C16:0,C16:0) in the cytosol. ethanolamine phosphotransferase (C16:0,C16:0), encoded by CEPT [PF3D7_0628300].
- CDPethanolamine + diacylglycerol(plasmodium,C16:0,C18:1) -> CMP + H+ + phosphatidylethanolamine(plasmodium,C16:0,C18:1) in the cytosol. ethanolamine phosphotransferase (C16:0,C18:1), encoded by CEPT [PF3D7_0628300].
- CDPethanolamine + diacylglycerol(plasmodium,C16:0,C18:2) -> CMP + H+ + phosphatidylethanolamine(plasmodium,C16:0,C18:2) in the cytosol. ethanolamine phosphotransferase (C16:0,C18:2), encoded by CEPT [PF3D7_0628300].
- CDPethanolamine + diacylglycerol(plasmodium,C18:1,C18:1) -> CMP + H+ + phosphatidylethanolamine(plasmodium,C18:1,C18:1) in the cytosol. ethanolamine phosphotransferase (C18:1,C18:1), encoded by CEPT [PF3D7_0628300].
- CDPethanolamine + diacylglycerol(plasmodium,C18:1,C18:2) -> CMP + H+ + phosphatidylethanolamine(plasmodium,C18:1,C18:2) in the cytosol. ethanolamine phosphotransferase (C18:1,C18:2), encoded by CEPT [PF3D7_0628300].
- CDPethanolamine + diacylglycerol(plasmodium,C18:2,C18:2) -> CMP + H+ + phosphatidylethanolamine(plasmodium,C18:2,C18:2) in the cytosol. ethanolamine phosphotransferase (C18:2,C18:2), encoded by CEPT [PF3D7_0628300].
- CDPethanolamine + diacylglycerol(plasmodium,C20:4,C20:4) -> phosphatidylethanolamine(plasmodium,C20:4,C20:4) + CMP + H+ in the cytosol. ethanolamine phosphotransferase (C20:4,C20:4), encoded by CEPT [PF3D7_0628300].
- 2 phosphatidylglycerol(plasmodium) -> cardiolipin(plasmodium) + Glycerol in the mitochondria. Cardiolipin Synthase, mitochondria, encoded by CLS [PF3D7_0609400].
- lysophosphatidicacid(plasmodium,C16:0) + Palmitoyl-CoA(n-C16:0CoA) -> CoenzymeA + phosphatidicacid(plasmodium,C16:0,C16:0) in the cytosol. 1-acylglycerol-3-phosphate O-acyltransferase 1 (C16:0, C16:0), encoded by LPAAT [PF3D7_1444300].
- ATP + CoenzymeA + tetradecanoate(n-C14:0) -> AMP + Diphosphate + Tetradecanoyl-CoA(n-C14:0CoA) in the cytosol. fatty-acid--CoA ligase (tetradecanoate), encoded by (ACS4 [PF3D7_1372400]) or (ACS5 [PF3D7_0731600]) or (PF3D7_1477900) or (ACS1a [PF3D7_1479000]) or (ACS9 [PF3D7_0215000]) or (ACS8 [PF3D7_0215300]) or (ACS2 [PF3D7_0301000]) or (ACS6 [PF3D7_0401900]) or (ACS10 [PF3D7_0525100]) or (ACS12 [PF3D7_0619500]) or (ACS11 [PF3D7_1238800]) or (ACS3 [PF3D7_1253400]) or (ACS7 [PF3D7_1200700]) or (PF3D7_0605900).
- ATP + CoenzymeA + Hexadecanoate(n-C16:0) -> AMP + Palmitoyl-CoA(n-C16:0CoA) + Diphosphate in the cytosol. C160 fatty acid activation, encoded by (ACS4 [PF3D7_1372400]) or (ACS5 [PF3D7_0731600]) or (PF3D7_1477900) or (ACS1a [PF3D7_1479000]) or (ACS9 [PF3D7_0215000]) or (ACS8 [PF3D7_0215300]) or (ACS2 [PF3D7_0301000]) or (ACS6 [PF3D7_0401900]) or (ACS10 [PF3D7_0525100]) or (ACS12 [PF3D7_0619500]) or (ACS11 [PF3D7_1238800]) or (ACS3 [PF3D7_1253400]) or (ACS7 [PF3D7_1200700]) or (PF3D7_0605900).
- Glycerol3-phosphate + Palmitoyl-CoA(n-C16:0CoA) -> lysophosphatidicacid(plasmodium,C16:0) + CoenzymeA in the cytosol. glycerol-3-phosphate acyltransferase (C16:0), encoded by GAT [PF3D7_1212500] or G3PAT [PF3D7_1318200].
- lysophosphatidicacid(plasmodium,C16:0) + Stearoyl-CoA(n-C18:0CoA) -> CoenzymeA + phosphatidicacid(plasmodium,C16:0,C18:0) in the cytosol. 1-acylglycerol-3-phosphate O-acyltransferase 1 (C16:0, C18:0), encoded by LPAAT [PF3D7_1444300].
- ATP + CoenzymeA + octadecanoate(n-C18:0) -> AMP + Diphosphate + Stearoyl-CoA(n-C18:0CoA) in the cytosol. C180 fatty acid activation, encoded by (ACS4 [PF3D7_1372400]) or (ACS5 [PF3D7_0731600]) or (PF3D7_1477900) or (ACS1a [PF3D7_1479000]) or (ACS9 [PF3D7_0215000]) or (ACS8 [PF3D7_0215300]) or (ACS2 [PF3D7_0301000]) or (ACS6 [PF3D7_0401900]) or (ACS10 [PF3D7_0525100]) or (ACS12 [PF3D7_0619500]) or (ACS11 [PF3D7_1238800]) or (ACS3 [PF3D7_1253400]) or (ACS7 [PF3D7_1200700]) or (PF3D7_0605900).
- lysophosphatidicacid(plasmodium,C18:0) + Stearoyl-CoA(n-C18:0CoA) -> CoenzymeA + phosphatidicacid(plasmodium,C18:0,C18:0) in the cytosol. 1-acylglycerol-3-phosphate O-acyltransferase 1 (C18:0, C18:0), encoded by LPAAT [PF3D7_1444300].
- ATP + CoenzymeA + octadecenoate(n-C18:1) -> AMP + Octadecenoyl-CoA(n-C18:1CoA) + Diphosphate in the cytosol. C181 fatty acid activation, encoded by (ACS4 [PF3D7_1372400]) or (ACS5 [PF3D7_0731600]) or (PF3D7_1477900) or (ACS1a [PF3D7_1479000]) or (ACS9 [PF3D7_0215000]) or (ACS8 [PF3D7_0215300]) or (ACS2 [PF3D7_0301000]) or (ACS6 [PF3D7_0401900]) or (ACS10 [PF3D7_0525100]) or (ACS12 [PF3D7_0619500]) or (ACS11 [PF3D7_1238800]) or (ACS3 [PF3D7_1253400]) or (ACS7 [PF3D7_1200700]) or (PF3D7_0605900).
- lysophosphatidicacid(plasmodium,C16:0) + Octadecenoyl-CoA(n-C18:1CoA) -> CoenzymeA + phosphatidicacid(plasmodium,C16:0,C18:1) in the cytosol. 1-acylglycerol-3-phosphate O-acyltransferase 1 (C16:0, C18:1), encoded by LPAAT [PF3D7_1444300].
- ATP + CoenzymeA + linoleicacid(allcisC18:2)n-6 -> AMP + linoleiccoenzymeA + Diphosphate in the cytosol. fatty-acid--CoA ligase, encoded by (ACS4 [PF3D7_1372400]) or (ACS5 [PF3D7_0731600]) or (PF3D7_1477900) or (ACS1a [PF3D7_1479000]) or (ACS9 [PF3D7_0215000]) or (ACS8 [PF3D7_0215300]) or (ACS2 [PF3D7_0301000]) or (ACS6 [PF3D7_0401900]) or (ACS10 [PF3D7_0525100]) or (ACS12 [PF3D7_0619500]) or (ACS11 [PF3D7_1238800]) or (ACS3 [PF3D7_1253400]) or (ACS7 [PF3D7_1200700]) or (PF3D7_0605900).
- lysophosphatidicacid(plasmodium,C16:0) + linoleiccoenzymeA -> phosphatidicacid(plasmodium,C16:0,C18:2) + CoenzymeA in the cytosol. 1-acylglycerol-3-phosphate O-acyltransferase 1 (C16:0, C18:2), encoded by LPAAT [PF3D7_1444300].
- arachidonicacid + ATP + CoenzymeA -> AMP + C20:4-CoA + Diphosphate in the cytosol. arachidonic acid activation, encoded by (ACS4 [PF3D7_1372400]) or (ACS5 [PF3D7_0731600]) or (PF3D7_1477900) or (ACS1a [PF3D7_1479000]) or (ACS9 [PF3D7_0215000]) or (ACS8 [PF3D7_0215300]) or (ACS2 [PF3D7_0301000]) or (ACS6 [PF3D7_0401900]) or (ACS10 [PF3D7_0525100]) or (ACS12 [PF3D7_0619500]) or (ACS11 [PF3D7_1238800]) or (ACS3 [PF3D7_1253400]) or (ACS7 [PF3D7_1200700]) or (PF3D7_0605900).
- lysophosphatidicacid(plasmodium,C18:0) + C20:4-CoA -> phosphatidicacid(plasmodium,C18:0,C20:4) + CoenzymeA in the cytosol. 1-acylglycerol-3-phosphate O-acyltransferase 1 (C18:0, C20:4), encoded by LPAAT [PF3D7_1444300].
- octanoate n C80 + ATP + CoenzymeA -> Octanoyl CoA n C80CoA + AMP + Diphosphate in the cytosol. Long-chain-fatty-acid-CoA ligase, encoded by (ACS4 [PF3D7_1372400]) or (ACS5 [PF3D7_0731600]) or (PF3D7_1477900) or (ACS1a [PF3D7_1479000]) or (ACS9 [PF3D7_0215000]) or (ACS8 [PF3D7_0215300]) or (ACS2 [PF3D7_0301000]) or (ACS6 [PF3D7_0401900]) or (ACS10 [PF3D7_0525100]) or (ACS12 [PF3D7_0619500]) or (ACS11 [PF3D7_1238800]) or (ACS3 [PF3D7_1253400]) or (ACS7 [PF3D7_1200700]) or (PF3D7_0605900).
- Decanoate n C100 + ATP + CoenzymeA -> Decanoyl CoA n C100CoA + AMP + Diphosphate in the cytosol. Long-chain-fatty-acid-CoA ligase, encoded by (ACS4 [PF3D7_1372400]) or (ACS5 [PF3D7_0731600]) or (PF3D7_1477900) or (ACS1a [PF3D7_1479000]) or (ACS9 [PF3D7_0215000]) or (ACS8 [PF3D7_0215300]) or (ACS2 [PF3D7_0301000]) or (ACS6 [PF3D7_0401900]) or (ACS10 [PF3D7_0525100]) or (ACS12 [PF3D7_0619500]) or (ACS11 [PF3D7_1238800]) or (ACS3 [PF3D7_1253400]) or (ACS7 [PF3D7_1200700]) or (PF3D7_0605900).
- Dodecanoate n C120 + ATP + CoenzymeA -> Dodecanoyl CoA n C120CoA + AMP + Diphosphate in the cytosol. Long-chain-fatty-acid-CoA ligase, encoded by (ACS4 [PF3D7_1372400]) or (ACS5 [PF3D7_0731600]) or (PF3D7_1477900) or (ACS1a [PF3D7_1479000]) or (ACS9 [PF3D7_0215000]) or (ACS8 [PF3D7_0215300]) or (ACS2 [PF3D7_0301000]) or (ACS6 [PF3D7_0401900]) or (ACS10 [PF3D7_0525100]) or (ACS12 [PF3D7_0619500]) or (ACS11 [PF3D7_1238800]) or (ACS3 [PF3D7_1253400]) or (ACS7 [PF3D7_1200700]) or (PF3D7_0605900).
- tetradecenoate n C141 + ATP + CoenzymeA -> Tetradecenoyl CoA n C141CoA + AMP + Diphosphate in the cytosol. Long-chain-fatty-acid-CoA ligase, encoded by (ACS4 [PF3D7_1372400]) or (ACS5 [PF3D7_0731600]) or (PF3D7_1477900) or (ACS1a [PF3D7_1479000]) or (ACS9 [PF3D7_0215000]) or (ACS8 [PF3D7_0215300]) or (ACS2 [PF3D7_0301000]) or (ACS6 [PF3D7_0401900]) or (ACS10 [PF3D7_0525100]) or (ACS12 [PF3D7_0619500]) or (ACS11 [PF3D7_1238800]) or (ACS3 [PF3D7_1253400]) or (ACS7 [PF3D7_1200700]) or (PF3D7_0605900).
- Hexadecenoate n C161 + ATP + CoenzymeA -> Hexadecenoyl CoA n C161CoA + AMP + Diphosphate in the cytosol. Long-chain-fatty-acid-CoA ligase, encoded by (ACS4 [PF3D7_1372400]) or (ACS5 [PF3D7_0731600]) or (PF3D7_1477900) or (ACS1a [PF3D7_1479000]) or (ACS9 [PF3D7_0215000]) or (ACS8 [PF3D7_0215300]) or (ACS2 [PF3D7_0301000]) or (ACS6 [PF3D7_0401900]) or (ACS10 [PF3D7_0525100]) or (ACS12 [PF3D7_0619500]) or (ACS11 [PF3D7_1238800]) or (ACS3 [PF3D7_1253400]) or (ACS7 [PF3D7_1200700]) or (PF3D7_0605900).
- LignocericacidortetracosanoicacidC24:0 + ATP + CoenzymeA -> C24:4-CoA9Z,12Z,15Z,18Z-tetracosatetraenoyl-CoA + AMP + Diphosphate in the cytosol. lignoceric acid activation, encoded by (ACS4 [PF3D7_1372400]) or (ACS5 [PF3D7_0731600]) or (PF3D7_1477900) or (ACS1a [PF3D7_1479000]) or (ACS9 [PF3D7_0215000]) or (ACS8 [PF3D7_0215300]) or (ACS2 [PF3D7_0301000]) or (ACS6 [PF3D7_0401900]) or (ACS10 [PF3D7_0525100]) or (ACS12 [PF3D7_0619500]) or (ACS11 [PF3D7_1238800]) or (ACS3 [PF3D7_1253400]) or (ACS7 [PF3D7_1200700]) or (PF3D7_0605900).
- phosphatidicacid(plasmodium,C18:0,C20:4) + CTP + H+ -> CDPdiacylglycerol(plasmodium,C18:0,C20:4) + Diphosphate in the cytosol. phosphatidate cytidylyltransferase (C18:0,C20:4), encoded by CDS [PF3D7_1409900].
- CDPdiacylglycerol(plasmodium,C18:0,C20:4) + L-Serine -> CMP + H+ + phosphatidylserine(plasmodium,C18:0,C20:4) in the cytosol. Phosphatidylserine syntase (C18:0, C20:4), encoded by PSS [PF3D7_1366800].
- lysophosphatidicacid(plasmodium,C18:1) + C20:4-CoA -> phosphatidicacid(plasmodium,C18:1,C20:4) + CoenzymeA in the cytosol. 1-acylglycerol-3-phosphate O-acyltransferase 1 (C18:1,C20:4), encoded by LPAAT [PF3D7_1444300].
- phosphatidicacid(plasmodium,C18:1,C20:4) + CTP + H+ -> CDPdiacylglycerol(plasmodium,C18:1,C20:4) + Diphosphate in the cytosol. phosphatidate cytidylyltransferase (C18:1,C20:4), encoded by CDS [PF3D7_1409900].
- CDPdiacylglycerol(plasmodium,C18:1,C20:4) + L-Serine -> CMP + H+ + phosphatidylserine(plasmodium,C18:1,C20:4) in the cytosol. Phosphatidylserine syntase (C18:1, C20:4), encoded by PSS [PF3D7_1366800].
- lysophosphatidicacid(plasmodium,C20:4) + C20:4-CoA -> phosphatidicacid(plasmodium,C20:4,C20:4) + CoenzymeA in the cytosol. 1-acylglycerol-3-phosphate O-acyltransferase 1 (C20:4,C20:4), encoded by LPAAT [PF3D7_1444300].
- phosphatidicacid(plasmodium,C20:4,C20:4) + CTP + H+ -> CDPdiacylglycerol(plasmodium,C20:4,C20:4) + Diphosphate in the cytosol. phosphatidate cytidylyltransferase (C20:4,C20:4), encoded by CDS [PF3D7_1409900].
- CDPdiacylglycerol(plasmodium,C20:4,C20:4) + L-Serine -> CMP + H+ + phosphatidylserine(plasmodium,C20:4,C20:4) in the cytosol. Phosphatidylserine syntase (C20:4, C20:4), encoded by PSS [PF3D7_1366800].
- H+ + phosphatidylserine(plasmodium,C20:4,C20:4) -> phosphatidylethanolamine(plasmodium,C20:4,C20:4) + CO2 in the cytosol. Phosphatidylserine decarboxylase (C20:4, C20:4), encoded by PSD [PF3D7_0927900].
- phosphatidicacid(plasmodium,C20:4,C20:4) + H2O -> diacylglycerol(plasmodium,C20:4,C20:4) + Phosphate in the cytosol. phosphatidic acid phosphatase (C20:4, C20:4), encoded by PF3D7_0303200 or PAP2 [PF3D7_0805600].
- ATP + diacylglycerol(plasmodium,C20:4,C20:4) -> phosphatidicacid(plasmodium,C20:4,C20:4) + ADP + H+ in the cytosol. Diacylglycerol Kinase (C20:4, C20:4), encoded by PF3D7_1471400 or DGK1 [PF3D7_0930500].
- lysophosphatidicacid(plasmodium,C16:0) + C20:4-CoA -> phosphatidicacid(plasmodium,C16:0,C20:4) + CoenzymeA in the cytosol. 1-acylglycerol-3-phosphate O-acyltransferase 1 (C16:0, C20:4), encoded by LPAAT [PF3D7_1444300].
- phosphatidicacid(plasmodium,C16:0,C20:4) + H2O -> diacylglycerol(plasmodium,C16:0,C20:4) + Phosphate in the cytosol. phosphatidic acid phosphatase (C16:0, C20:4), encoded by PF3D7_0303200 or PAP2 [PF3D7_0805600].
- ATP + diacylglycerol(plasmodium,C16:0,C20:4) -> phosphatidicacid(plasmodium,C16:0,C20:4) + ADP + H+ in the cytosol. Diacylglycerol Kinase (C16:0, C20:4), encoded by PF3D7_1471400 or DGK1 [PF3D7_0930500].
- C20:4-CoA + Glycerol3-phosphate -> lysophosphatidicacid(plasmodium,C20:4) + CoenzymeA in the cytosol. glycerol-3-phosphate acyltransferase (C20:4), encoded by GAT [PF3D7_1212500] or G3PAT [PF3D7_1318200].
- phosphatidicacid(plasmodium,C16:0,C18:2) + H2O -> diacylglycerol(plasmodium,C16:0,C18:2) + Phosphate in the cytosol. phosphatidic acid phosphatase (C16:0, C18:2), encoded by PF3D7_0303200 or PAP2 [PF3D7_0805600].
- ATP + diacylglycerol(plasmodium,C16:0,C18:2) -> phosphatidicacid(plasmodium,C16:0,C18:2) + ADP + H+ in the cytosol. Diacylglycerol Kinase (C16:0, C18:2), encoded by PF3D7_1471400 or DGK1 [PF3D7_0930500].
- lysophosphatidicacid(plasmodium,C18:1) + linoleiccoenzymeA -> phosphatidicacid(plasmodium,C18:1,C18:2) + CoenzymeA in the cytosol. 1-acylglycerol-3-phosphate O-acyltransferase 1 (C18:1,C18:2), encoded by LPAAT [PF3D7_1444300].
- phosphatidicacid(plasmodium,C18:1,C18:2) + H2O -> diacylglycerol(plasmodium,C18:1,C18:2) + Phosphate in the cytosol. phosphatidic acid phosphatase (C18:1,C18:2), encoded by PF3D7_0303200 or PAP2 [PF3D7_0805600].
- ATP + diacylglycerol(plasmodium,C18:1,C18:2) -> phosphatidicacid(plasmodium,C18:1,C18:2) + ADP + H+ in the cytosol. Diacylglycerol Kinase (C18:1,C18:2), encoded by PF3D7_1471400 or DGK1 [PF3D7_0930500].
- lysophosphatidicacid(plasmodium,C18:2) + linoleiccoenzymeA -> phosphatidicacid(plasmodium,C18:2,C18:2) + CoenzymeA in the cytosol. 1-acylglycerol-3-phosphate O-acyltransferase 1 (C18:2,C18:2), encoded by LPAAT [PF3D7_1444300].
- phosphatidicacid(plasmodium,C18:2,C18:2) + H2O -> diacylglycerol(plasmodium,C18:2,C18:2) + Phosphate in the cytosol. phosphatidic acid phosphatase (C18:2, C18:2), encoded by PF3D7_0303200 or PAP2 [PF3D7_0805600].
- ATP + diacylglycerol(plasmodium,C18:2,C18:2) -> phosphatidicacid(plasmodium,C18:2,C18:2) + ADP + H+ in the cytosol. Diacylglycerol Kinase (C18:2,C18:2), encoded by PF3D7_1471400 or DGK1 [PF3D7_0930500].
- Glycerol3-phosphate + linoleiccoenzymeA -> lysophosphatidicacid(plasmodium,C18:2) + CoenzymeA in the cytosol. glycerol-3-phosphate acyltransferase (C18:2), encoded by GAT [PF3D7_1212500] or G3PAT [PF3D7_1318200].
- CTP + H+ + phosphatidicacid(plasmodium,C16:0,C18:1) -> CDPdiacylglycerol(plasmodium,C16:0,C18:1) + Diphosphate in the cytosol. phosphatidate cytidylyltransferase (C16:0, C18:1), encoded by CDS [PF3D7_1409900].
- CDPdiacylglycerol(plasmodium,C16:0,C18:1) + Glycerol3-phosphate -> CMP + H+ + phosphatidylglycerophsophate(plasmodium) in the cytosol. phosphatidyl-CMP: glycerophosphate phosphatidyltransferase, encoded by PGPS [PF3D7_0820200].
- H2O + phosphatidylglycerophsophate(plasmodium) -> phosphatidylglycerol(plasmodium) + Phosphate in the cytosol. Phosphatidylglycerol phosphate phosphatase, no gene assigned.
- H2O + phosphatidicacid(plasmodium,C16:0,C18:1) -> diacylglycerol(plasmodium,C16:0,C18:1) + Phosphate in the cytosol. phosphatidic acid phosphatase (C16:0, C18:1), encoded by PF3D7_0303200 or PAP2 [PF3D7_0805600].
- ATP + diacylglycerol(plasmodium,C16:0,C18:1) -> ADP + H+ + phosphatidicacid(plasmodium,C16:0,C18:1) in the cytosol. Diacylglycerol Kinase (C16:0, C18:1), encoded by PF3D7_1471400 or DGK1 [PF3D7_0930500].
- diacylglycerol(plasmodium,C16:0,C18:1) + H2O -> 1-monoacylglycerol(16:0) + H+ + octadecenoate(n-C18:1) in the cytosol. 1,2-diacyl-sn-glycerol acylhydrolase (C16:0, C18:1), encoded by PNPLA3 [PF3D7_0924000] or PF3D7_1427100 or PF3D7_1126600.
- lysophosphatidicacid(plasmodium,C18:0) + Octadecenoyl-CoA(n-C18:1CoA) -> CoenzymeA + phosphatidicacid(plasmodium,C18:0,C18:1) in the cytosol. 1-acylglycerol-3-phosphate O-acyltransferase 1 (C18:0, C18:1), encoded by LPAAT [PF3D7_1444300].
- CTP + H+ + phosphatidicacid(plasmodium,C18:0,C18:1) -> CDPdiacylglycerol(plasmodium,C18:0,C18:1) + Diphosphate in the cytosol. phosphatidate cytidylyltransferase (C18:0,C18:1), encoded by CDS [PF3D7_1409900].
- CDPdiacylglycerol(plasmodium,C18:0,C18:1) + L-Serine -> CMP + H+ + phosphatidylserine(plasmodium,C18:0,C18:1) in the cytosol. Phosphatidylserine syntase (C18:0, C18:1), encoded by PSS [PF3D7_1366800].
- H2O + phosphatidicacid(plasmodium,C18:0,C18:1) -> diacylglycerol(plasmodium,C18:0,C18:1) + Phosphate in the cytosol. phosphatidic acid phosphatase (C18:0, C18:1), encoded by PF3D7_0303200 or PAP2 [PF3D7_0805600].
- ATP + diacylglycerol(plasmodium,C18:0,C18:1) -> ADP + H+ + phosphatidicacid(plasmodium,C18:0,C18:1) in the cytosol. Diacylglycerol Kinase (C18:0, C18:1), encoded by PF3D7_1471400 or DGK1 [PF3D7_0930500].
- lysophosphatidicacid(plasmodium,C18:1) + Octadecenoyl-CoA(n-C18:1CoA) -> CoenzymeA + phosphatidicacid(plasmodium,C18:1,C18:1) in the cytosol. 1-acylglycerol-3-phosphate O-acyltransferase 1 (C18:1,C18:1), encoded by LPAAT [PF3D7_1444300].
- CTP + H+ + phosphatidicacid(plasmodium,C18:1,C18:1) -> CDPdiacylglycerol(plasmodium,C18:1,C18:1) + Diphosphate in the cytosol. phosphatidate cytidylyltransferase (C18:1,C18:1), encoded by CDS [PF3D7_1409900].
- CDPdiacylglycerol(plasmodium,C18:1,C18:1) + L-Serine -> CMP + H+ + phosphatidylserine(plasmodium,C18:1,C18:1) in the cytosol. Phosphatidylserine syntase (C18:1, C18:1), encoded by PSS [PF3D7_1366800].
- H+ + phosphatidylserine(plasmodium,C18:1,C18:1) -> CO2 + phosphatidylethanolamine(plasmodium,C18:1,C18:1) in the cytosol. Phosphatidylserine decarboxylase (C18:1, C18:1), encoded by PSD [PF3D7_0927900].
- H2O + phosphatidicacid(plasmodium,C18:1,C18:1) -> diacylglycerol(plasmodium,C18:1,C18:1) + Phosphate in the cytosol. phosphatidic acid phosphatase (C18:1,C18:1), encoded by PF3D7_0303200 or PAP2 [PF3D7_0805600].
- ATP + diacylglycerol(plasmodium,C18:1,C18:1) -> ADP + H+ + phosphatidicacid(plasmodium,C18:1,C18:1) in the cytosol. Diacylglycerol Kinase (C18:1,C18:1), encoded by PF3D7_1471400 or DGK1 [PF3D7_0930500].
- Glycerol3-phosphate + Octadecenoyl-CoA(n-C18:1CoA) -> lysophosphatidicacid(plasmodium,C18:1) + CoenzymeA in the cytosol. glycerol-3-phosphate acyltransferase (C18:1), encoded by GAT [PF3D7_1212500] or G3PAT [PF3D7_1318200].
- CTP + H+ + phosphatidicacid(plasmodium,C18:0,C18:0) -> CDPdiacylglycerol(plasmodium,C18:0,C18:0) + Diphosphate in the cytosol. phosphatidate cytidylyltransferase (C18:0,C18:0), encoded by CDS [PF3D7_1409900].
- H2O + phosphatidicacid(plasmodium,C18:0,C18:0) -> diacylglycerol(plasmodium,C18:0,C18:0) + Phosphate in the cytosol. phosphatidic acid phosphatase (C18:0, C18:0), encoded by PF3D7_0303200 or PAP2 [PF3D7_0805600].
- ATP + diacylglycerol(plasmodium,C18:0,C18:0) -> ADP + H+ + phosphatidicacid(plasmodium,C18:0,C18:0) in the cytosol. Diacylglycerol Kinase (C18:0, C18:0), encoded by PF3D7_1471400 or DGK1 [PF3D7_0930500].
- H+ + Nicotinamideadeninedinucleotidephosphate-reduced + O2 + Stearoyl-CoA(n-C18:0CoA) -> 2 H2O + Nicotinamideadeninedinucleotidephosphate + Octadecenoyl-CoA(n-C18:1CoA) in the cytosol. stearoyl-CoA desaturase (n-C18:0CoA -> n-C18:1CoA) (EC 1.14.19.1), encoded by SCD [PF3D7_0511200] and PF3D7_1367500 and PF3D7_1232300.
- Glycerol3-phosphate + Stearoyl-CoA(n-C18:0CoA) -> lysophosphatidicacid(plasmodium,C18:0) + CoenzymeA in the cytosol. glycerol-3-phosphate acyltransferase (C18:0), encoded by GAT [PF3D7_1212500] or G3PAT [PF3D7_1318200].
- CTP + H+ + phosphatidicacid(plasmodium,C16:0,C18:0) -> CDPdiacylglycerol(plasmodium,C16:0,C18:0) + Diphosphate in the cytosol. phosphatidate cytidylyltransferase (C16:0, C18:0), encoded by CDS [PF3D7_1409900].
- H2O + phosphatidicacid(plasmodium,C16:0,C18:0) -> diacylglycerol(plasmodium,C16:0,C18:0) + Phosphate in the cytosol. phosphatidic acid phosphatase (C16:0, C18:0), encoded by PF3D7_0303200 or PAP2 [PF3D7_0805600].
- ATP + diacylglycerol(plasmodium,C16:0,C18:0) -> ADP + H+ + phosphatidicacid(plasmodium,C16:0,C18:0) in the cytosol. Diacylglycerol Kinase (C16:0, C18:0), encoded by PF3D7_1471400 or DGK1 [PF3D7_0930500].
- CTP + H+ + phosphatidicacid(plasmodium,C16:0,C16:0) -> CDPdiacylglycerol(plasmodium,C16:0,C16:0) + Diphosphate in the cytosol. phosphatidate cytidylyltransferase (C16:0, C16:0), encoded by CDS [PF3D7_1409900].
- H2O + phosphatidicacid(plasmodium,C16:0,C16:0) -> diacylglycerol(plasmodium,C16:0,C16:0) + Phosphate in the cytosol. phosphatidic acid phosphatase (C16:0, C16:0), encoded by PF3D7_0303200 or PAP2 [PF3D7_0805600].
- ATP + diacylglycerol(plasmodium,C16:0,C16:0) -> ADP + H+ + phosphatidicacid(plasmodium,C16:0,C16:0) in the cytosol. Diacylglycerol Kinase (C16:0, C16:0), encoded by PF3D7_1471400 or DGK1 [PF3D7_0930500].